A KEGG organism pathway
Organism: Pseudomonas sediminis (Prokaryotes > Bacteria > other Gammaproteobacteria > Pseudomonas) (part 2 of 2)
Derived from the reference map by orthology, which does not show that the pathway is active here.

Reaction sequence 14:
2) [Lipoyl-carrier protein E2]-N6-octanoyl-L-lysine => Enzyme N6-(dihydrolipoyl)lysine. [Lipoyl-carrier protein E2]-N6-octanoyl-L-lysine + [Fe-S] cluster scaffold protein carrying a [4Fe-4S]2+ cluster + 2 S-Adenosyl-L-methionine + 2 Reduced [2Fe-2S] ferredoxin + 8 H+ <=> Enzyme N6-(dihydrolipoyl)lysine + [Fe-S] cluster scaffold protein + 2 Hydrogen sulfide + 4 Fe2+ + 2 L-Methionine + 2 5'-Deoxyadenosine + 2 Oxidized [2Fe-2S] ferredoxin (R12423, EC 2.8.1.8). Catalysed by lipoyl synthase: lipA (HNQ25_05665).
3) From the substrate of step 1: Octanoyl-[acp] => [Glycine cleavage system H]-N6-octanoyl-L-lysine. Octanoyl-[acp] + Glycine cleavage system H <=> [Glycine cleavage system H]-N6-octanoyl-L-lysine + Acyl-carrier protein (R12428, EC 2.3.1.181). Catalysed by lipoyl(octanoyl) transferase: lipB.
4) [Glycine cleavage system H]-N6-octanoyl-L-lysine => Dihydrolipoylprotein. [Glycine cleavage system H]-N6-octanoyl-L-lysine + [Fe-S] cluster scaffold protein carrying a [4Fe-4S]2+ cluster + 2 S-Adenosyl-L-methionine + 2 Reduced [2Fe-2S] ferredoxin + 8 H+ <=> Dihydrolipoylprotein + [Fe-S] cluster scaffold protein + 2 Hydrogen sulfide + 4 Fe2+ + 2 L-Methionine + 2 5'-Deoxyadenosine + 2 Oxidized [2Fe-2S] ferredoxin (R12424, EC 2.8.1.8). Catalysed by lipoyl synthase: lipA.

Reaction sequence 15:
1) L-Glutamate => gamma-L-Glutamyl-L-cysteine. ATP + L-Glutamate + L-Cysteine <=> ADP + Orthophosphate + gamma-L-Glutamyl-L-cysteine (R00894, EC 6.3.2.2). Catalysed by glutamate---cysteine ligase: HNQ25_22590.
2) gamma-L-Glutamyl-L-cysteine => Glutathione. ATP + gamma-L-Glutamyl-L-cysteine + Glycine <=> ADP + Orthophosphate + Glutathione (R00497, EC 6.3.2.3). Catalysed by glutathione synthase: gshB (HNQ25_22370).

Reaction sequence 16:
1) Uroporphyrinogen III => Precorrin 2. Reaction R03194 (cobA, HNQ25_22965), as in step 6 of reaction sequence 6.
2) Precorrin 2 => Precorrin 3A. S-Adenosyl-L-methionine + Precorrin 2 <=> S-Adenosyl-L-homocysteine + Precorrin 3A + H+ (R03948, EC 2.1.1.130). Catalysed by precorrin-2/cobalt-factor-2 C20-methyltransferase: HNQ25_01780.
3) Precorrin 3A => Precorrin 3B. Precorrin 3A + Oxygen + NADH + H+ <=> Precorrin 3B + NAD+ + H2O (R05217, EC 1.14.13.83). Catalysed by precorrin-3B synthase: cobG (HNQ25_01790).
4) Precorrin 3B => Precorrin 4. S-Adenosyl-L-methionine + Precorrin 3B <=> S-Adenosyl-L-homocysteine + Precorrin 4 (R05180, EC 2.1.1.131). Catalysed by cobalt-precorrin 5A hydrolase / cobalt-factor III methyltransferase / precorrin-3B C17-methyltransferase: cobJ (HNQ25_01775).
5) Precorrin 4 => Precorrin 5. S-Adenosyl-L-methionine + Precorrin 4 <=> S-Adenosyl-L-homocysteine + Precorrin 5 (R05181, EC 2.1.1.133). Catalysed by precorrin-4/cobalt-precorrin-4 C11-methyltransferase: cobM (HNQ25_01665).
6) Precorrin 5 => Precorrin 6X. Precorrin 6X + Acetate + S-Adenosyl-L-homocysteine <=> Precorrin 5 + S-Adenosyl-L-methionine + H2O (R05219, EC 2.1.1.152). Catalysed by precorrin-6A synthase: HNQ25_01695.
7) Precorrin 6X => Precorrin 6Y. Precorrin 6Y + NADP+ <=> Precorrin 6X + NADPH + H+ (R05150, EC 1.3.1.54). Catalysed by precorrin-6A/cobalt-precorrin-6A reductase: HNQ25_01800.
8) Precorrin 6Y => Precorrin 8X. 2 S-Adenosyl-L-methionine + Precorrin 6Y <=> 2 S-Adenosyl-L-homocysteine + Precorrin 8X + CO2 (R05149, EC 2.1.1.132). Catalysed by precorrin-6B C5,15-methyltransferase / cobalt-precorrin-6B C5,C15-methyltransferase: cbiE (HNQ25_01795).
9) Precorrin 8X <=> Hydrogenobyrinate (R05177, EC 5.4.99.61). Catalysed by precorrin-8X/cobalt-precorrin-8 methylmutase: HNQ25_01785.
10) Hydrogenobyrinate => Hydrogenobyrinate a,c diamide. Hydrogenobyrinate + 2 L-Glutamine + 2 ATP + 2 H2O <=> Hydrogenobyrinate a,c diamide + 2 Orthophosphate + 2 L-Glutamate + 2 ADP (R05224, EC 6.3.5.9). Catalysed by cobyrinic acid a,c-diamide synthase: HNQ25_15575.
11) Hydrogenobyrinate a,c diamide => Cob(II)yrinate a,c diamide. Hydrogenobyrinate a,c diamide + Cobalt ion + ATP + H2O <=> Cob(II)yrinate a,c diamide + Orthophosphate + ADP + H+ (R05227, EC 6.6.1.2). Catalysed by cobaltochelatase CobN: cobN (HNQ25_01680).

Reaction sequence 17 (genes listed for only part of it):
1) Uroporphyrinogen III => Precorrin 2. Reaction R03194 (cobA, HNQ25_22965), as in step 6 of reaction sequence 6.
2) Precorrin 2 => Sirohydrochlorin. Reaction R03947 (cobA), as in step 7 of reaction sequence 6.
3) Sirohydrochlorin => Cobalt-sirohydrochlorin. Reaction R05807. No gene is listed for this step.
4) Cobalt-sirohydrochlorin => Cobalt-factor III. Cobalt-sirohydrochlorin + S-Adenosyl-L-methionine <=> Cobalt-factor III + S-Adenosyl-L-homocysteine (R05808, EC 2.1.1.151). Catalysed by precorrin-2/cobalt-factor-2 C20-methyltransferase: HNQ25_01780.
5) Cobalt-factor III => Cobalt-precorrin 4. S-Adenosyl-L-methionine + Cobalt-factor III + Reduced acceptor <=> S-Adenosyl-L-homocysteine + Cobalt-precorrin 4 + Acceptor (R11580, EC 2.1.1.272). Catalysed by cobalt-precorrin 5A hydrolase / cobalt-factor III methyltransferase / precorrin-3B C17-methyltransferase: cobJ.
6) Cobalt-precorrin 4 => Cobalt-precorrin 5A. Cobalt-precorrin 4 + S-Adenosyl-L-methionine <=> Cobalt-precorrin 5A + S-Adenosyl-L-homocysteine (R05810, EC 2.1.1.271). Catalysed by precorrin-4/cobalt-precorrin-4 C11-methyltransferase: cobM.
7) Cobalt-precorrin 5A => Cobalt-precorrin 5B. Cobalt-precorrin 5A + H2O <=> Cobalt-precorrin 5B + Acetaldehyde (R07772, EC 3.7.1.12). Catalysed by cobalt-precorrin 5A hydrolase: HNQ25_01670; cobalt-precorrin 5A hydrolase / cobalt-factor III methyltransferase / precorrin-3B C17-methyltransferase: cobJ.
8) Cobalt-precorrin 5B => Cobalt-precorrin 6. Reaction R07773. No gene is listed for this step.
9) Cobalt-precorrin 6 => Cobalt-dihydro-precorrin 6. Cobalt-precorrin 6 + NADH + H+ <=> Cobalt-dihydro-precorrin 6 + NAD+ (R05812, EC 1.3.1.106). Catalysed by precorrin-6A/cobalt-precorrin-6A reductase: HNQ25_01800.
10) Cobalt-dihydro-precorrin 6 => Cobalt-precorrin 7. Cobalt-dihydro-precorrin 6 + S-Adenosyl-L-methionine <=> Cobalt-precorrin 7 + S-Adenosyl-L-homocysteine + CO2 (R07774, EC 2.1.1.196). Catalysed by precorrin-6B C5,15-methyltransferase / cobalt-precorrin-6B C5,C15-methyltransferase: cbiE.
11) Cobalt-precorrin 7 => Cobalt-precorrin 8. Cobalt-precorrin 7 + S-Adenosyl-L-methionine <=> Cobalt-precorrin 8 + S-Adenosyl-L-homocysteine (R07775, EC 2.1.1.289). Catalysed by precorrin-6B C5,15-methyltransferase / cobalt-precorrin-6B C5,C15-methyltransferase: cbiE.
12) Cobalt-precorrin 8 <=> Cobyrinate (R05814, EC 5.4.99.60). Catalysed by precorrin-8X/cobalt-precorrin-8 methylmutase: HNQ25_01785.
13) Cobyrinate => Cob(II)yrinate a,c diamide. Cobyrinate + 2 L-Glutamine + 2 ATP + 2 H2O <=> Cob(II)yrinate a,c diamide + 2 L-Glutamate + 2 ADP + 2 Orthophosphate (R05815, EC 6.3.5.11). Catalysed by cobyrinic acid a,c-diamide synthase: HNQ25_15575.

Reaction sequence 18 (genes listed for only part of it):
1) GTP => 2,5-Diamino-6-(5-phospho-D-ribosylamino)pyrimidin-4(3H)-one. Reaction R00425 (ribA, HNQ25_05170), as in step 1 of reaction sequence 4.
2) 2,5-Diamino-6-(5-phospho-D-ribosylamino)pyrimidin-4(3H)-one => Dihydroneopterin phosphate. Reaction R11072. No gene is listed for this step.
3) Dihydroneopterin phosphate => 7,8-Dihydroneopterin. Reaction R04621. No gene is listed for this step.
4) 7,8-Dihydroneopterin => 6-(Hydroxymethyl)-7,8-dihydropterin. 7,8-Dihydroneopterin <=> Glycolaldehyde + 6-(Hydroxymethyl)-7,8-dihydropterin (R03504, EC 4.1.2.25). Catalysed by 7,8-dihydroneopterin aldolase/epimerase/oxygenase: folB (HNQ25_04530).
5) 6-(Hydroxymethyl)-7,8-dihydropterin => 6-Hydroxymethyl-7,8-dihydropterin diphosphate. ATP + 6-(Hydroxymethyl)-7,8-dihydropterin <=> AMP + 6-Hydroxymethyl-7,8-dihydropterin diphosphate (R03503, EC 2.7.6.3). Catalysed by 2-amino-4-hydroxy-6-hydroxymethyldihydropteridine diphosphokinase: folK (HNQ25_04535), folK (HNQ25_06750).
6) From the product of step 4: 6-(Hydroxymethyl)-7,8-dihydropterin => Dihydropteroate. 6-(Hydroxymethyl)-7,8-dihydropterin + 4-Aminobenzoate <=> Dihydropteroate + H2O (R03066, EC 2.5.1.15). Catalysed by dihydropteroate synthase: folP (HNQ25_06630).
7) From the product of step 5: 6-Hydroxymethyl-7,8-dihydropterin diphosphate => Dihydropteroate. 6-Hydroxymethyl-7,8-dihydropterin diphosphate + 4-Aminobenzoate <=> Diphosphate + Dihydropteroate (R03067, EC 2.5.1.15). Catalysed by dihydropteroate synthase: folP.
8) Dihydropteroate => Dihydrofolate. ATP + Dihydropteroate + L-Glutamate <=> ADP + Orthophosphate + Dihydrofolate (R02237, EC 6.3.2.12, 6.3.2.17). Catalysed by dihydrofolate synthase / folylpolyglutamate synthase: folC (HNQ25_14740).
9) Dihydrofolate <=> Tetrahydrofolate. Tetrahydrofolate + NAD+ <=> Dihydrofolate + NADH + H+ (R00936, EC 1.5.1.3). Catalysed by dihydrofolate reductase: HNQ25_03595. Alternatively: Tetrahydrofolate + NADP+ <=> Dihydrofolate + NADPH + H+ (R00939, EC 1.5.1.3). Catalysed by dihydrofolate reductase: HNQ25_03595.

Reaction sequence 19 (genes listed for only part of it):
1) Sulfur-carrier protein => Adenylyl-[sulfur-carrier protein]. Reaction R07459. No gene is listed for this step.
2) Adenylyl-[sulfur-carrier protein] => Thiocarboxy-[sulfur-carrier protein]. [Enzyme]-S-sulfanylcysteine + Adenylyl-[sulfur-carrier protein] + Reduced acceptor <=> AMP + Thiocarboxy-[sulfur-carrier protein] + [Enzyme]-cysteine + Acceptor (R07461, EC 2.8.1.4). Catalysed by tRNA uracil 4-sulfurtransferase: thiI (HNQ25_03965).
3) New starting compound: Glycine => Iminoglycine. Glycine + Oxygen <=> Iminoglycine + Hydrogen peroxide (R07463, EC 1.4.3.19). Catalysed by glycine oxidase: thiO (HNQ25_19425).
4) 1-Deoxy-D-xylulose 5-phosphate + Iminoglycine + Thiocarboxy-[sulfur-carrier protein] => 2-[(2R,5Z)-2-Carboxy-4-methylthiazol-5(2H)-ylidene]ethyl phosphate. 1-Deoxy-D-xylulose 5-phosphate + Iminoglycine + Thiocarboxy-[sulfur-carrier protein] <=> 2-[(2R,5Z)-2-Carboxy-4-methylthiazol-5(2H)-ylidene]ethyl phosphate + Sulfur-carrier protein + 2 H2O (R10247, EC 2.8.1.10). Catalysed by thiazole synthase: HNQ25_03835.
5) 2-[(2R,5Z)-2-Carboxy-4-methylthiazol-5(2H)-ylidene]ethyl phosphate => 2-(2-Carboxy-4-methylthiazol-5-yl)ethyl phosphate. Reaction R09977. No gene is listed for this step.
6) New starting compound: Aminoimidazole ribotide => 4-Amino-2-methyl-5-(phosphooxymethyl)pyrimidine. Aminoimidazole ribotide + S-Adenosyl-L-methionine <=> 4-Amino-2-methyl-5-(phosphooxymethyl)pyrimidine + 5'-Deoxyadenosine + L-Methionine + Formate + CO (R03472, EC 4.1.99.17). Catalysed by phosphomethylpyrimidine synthase: thiC (HNQ25_21310).
7) 4-Amino-2-methyl-5-(phosphooxymethyl)pyrimidine => 4-Amino-5-hydroxymethyl-2-methylpyrimidine diphosphate. ATP + 4-Amino-2-methyl-5-(phosphooxymethyl)pyrimidine <=> ADP + 4-Amino-5-hydroxymethyl-2-methylpyrimidine diphosphate (R04509, EC 2.7.4.7). Catalysed by hydroxymethylpyrimidine/phosphomethylpyrimidine kinase: HNQ25_05755.
8) 4-Amino-5-hydroxymethyl-2-methylpyrimidine diphosphate + 2-(2-Carboxy-4-methylthiazol-5-yl)ethyl phosphate => Thiamin monophosphate. 4-Amino-5-hydroxymethyl-2-methylpyrimidine diphosphate + 2-(2-Carboxy-4-methylthiazol-5-yl)ethyl phosphate <=> Thiamin monophosphate + Diphosphate + CO2 (R10712, EC 2.5.1.3). Catalysed by thiamine-phosphate pyrophosphorylase: HNQ25_05750.
9) Thiamin monophosphate => Thiamin diphosphate. ATP + Thiamin monophosphate <=> ADP + Thiamin diphosphate (R00617, EC 2.7.4.16). Catalysed by thiamine-monophosphate kinase: thiL (HNQ25_05185).

Reaction sequence 20:
1) L-Glutamine => Carbamoyl phosphate. 2 ATP + L-Glutamine + HCO3- + H2O <=> 2 ADP + Orthophosphate + L-Glutamate + Carbamoyl phosphate (R00575, EC 6.3.5.5). Catalysed by carbamoyl-phosphate synthase large subunit: carB (HNQ25_06600); carbamoyl-phosphate synthase small subunit: carA (HNQ25_06595).
2) Carbamoyl phosphate => N-Carbamoyl-L-aspartate. Carbamoyl phosphate + L-Aspartate <=> Orthophosphate + N-Carbamoyl-L-aspartate (R01397, EC 2.1.3.2). Catalysed by aspartate carbamoyltransferase catalytic subunit: HNQ25_22395.
3) N-Carbamoyl-L-aspartate => (S)-Dihydroorotate. (S)-Dihydroorotate + H2O <=> N-Carbamoyl-L-aspartate (R01993, EC 3.5.2.3). Catalysed by dihydroorotase: HNQ25_01960, pyrC (HNQ25_17495), HNQ25_22400.
4) (S)-Dihydroorotate => Orotate. (S)-Dihydroorotate + Quinone <=> Orotate + Hydroquinone (R01868, EC 1.3.5.2). Catalysed by dihydroorotate dehydrogenase: HNQ25_09620.
5) Orotate + 5-Phospho-alpha-D-ribose 1-diphosphate => Orotidine 5'-phosphate. Orotidine 5'-phosphate + Diphosphate <=> Orotate + 5-Phospho-alpha-D-ribose 1-diphosphate (R01870, EC 2.4.2.10). Catalysed by orotate phosphoribosyltransferase: pyrE (HNQ25_02715).
6) Orotidine 5'-phosphate => UMP. Orotidine 5'-phosphate <=> UMP + CO2 (R00965, EC 4.1.1.23). Catalysed by orotidine-5'-phosphate decarboxylase: pyrF (HNQ25_14575).

Reaction sequence 21 (genes listed for only part of it):
1) L-Valine <=> 3-Methyl-2-oxobutanoic acid. L-Valine + 2-Oxoglutarate <=> 3-Methyl-2-oxobutanoic acid + L-Glutamate (R01214, EC 2.6.1.42). Catalysed by branched-chain amino acid aminotransferase: HNQ25_21465.
2) 3-Methyl-2-oxobutanoic acid => 2-Dehydropantoate. 5,10-Methylenetetrahydrofolate + 3-Methyl-2-oxobutanoic acid + H2O <=> Tetrahydrofolate + 2-Dehydropantoate (R01226, EC 2.1.2.11). Catalysed by 3-methyl-2-oxobutanoate hydroxymethyltransferase: panB (HNQ25_06745).
3) 2-Dehydropantoate => (R)-Pantoate. (R)-Pantoate + NADP+ <=> 2-Dehydropantoate + NADPH + H+ (R02472, EC 1.1.1.169). Catalysed by 2-dehydropantoate 2-reductase: HNQ25_03095, HNQ25_12355, HNQ25_19560.
4) New starting compound: L-Aspartate => beta-Alanine. Reaction R00489. No gene is listed for this step.
5) (R)-Pantoate + beta-Alanine => Pantothenate. ATP + (R)-Pantoate + beta-Alanine <=> AMP + Diphosphate + Pantothenate (R02473, EC 6.3.2.1). Catalysed by pantoate--beta-alanine ligase: HNQ25_06740.

Reaction sequence 22 (genes listed for only part of it):
1) Tetrahydrofolate => 5,10-Methylenetetrahydrofolate. 5,10-Methylenetetrahydrofolate + Glycine + H2O <=> Tetrahydrofolate + L-Serine (R00945, EC 2.1.2.1). Catalysed by glycine hydroxymethyltransferase: HNQ25_03995, HNQ25_17810, HNQ25_20430.
2) 5,10-Methylenetetrahydrofolate <=> 5,10-Methenyltetrahydrofolate. 5,10-Methylenetetrahydrofolate + NADP+ <=> 5,10-Methenyltetrahydrofolate + NADPH (R01220, EC 1.5.1.5). Catalysed by methylenetetrahydrofolate dehydrogenase (NADP+) / methenyltetrahydrofolate cyclohydrolase: folD (HNQ25_11930).
3) 5,10-Methenyltetrahydrofolate <=> 10-Formyltetrahydrofolate. 5,10-Methenyltetrahydrofolate + H2O <=> 10-Formyltetrahydrofolate + H+ (R01655, EC 3.5.4.9). Catalysed by methylenetetrahydrofolate dehydrogenase (NADP+) / methenyltetrahydrofolate cyclohydrolase: folD.
4) 10-Formyltetrahydrofolate => Tetrahydrofolate. Reaction R00943. No gene is listed for this step.

Further reactions:
* 1,4-Dihydroxy-2-naphthoyl-CoA => 1,4-Dihydroxy-2-naphthoate. 1,4-Dihydroxy-2-naphthoyl-CoA + H2O <=> 1,4-Dihydroxy-2-naphthoate + CoA (R07262, EC 3.1.2.28). Catalysed by 1,4-dihydroxy-2-naphthoyl-CoA hydrolase: HNQ25_13815.
* Demethylmenaquinol => Menaquinol. Demethylmenaquinol + S-Adenosyl-L-methionine <=> Menaquinol + S-Adenosyl-L-homocysteine (R09736, EC 2.1.1.163). Catalysed by demethylmenaquinone methyltransferase / 2-methoxy-6-polyprenyl-1,4-benzoquinol methylase: ubiE.
* Coproporphyrin III => Fe-coproporphyrin III. Fe-coproporphyrin III + 2 H+ <=> Coproporphyrin III + Fe2+ (R11329, EC 4.99.1.9). Catalysed by protoporphyrin/coproporphyrin ferrochelatase: hemH.
* D-Glucose 1-phosphate => UDP-glucose. UTP + D-Glucose 1-phosphate <=> Diphosphate + UDP-glucose (R00289, EC 2.7.7.9). Catalysed by UTP--glucose-1-phosphate uridylyltransferase: galU (HNQ25_12690), galU (HNQ25_12715).
* UDP-glucose => UDP-glucuronate. UDP-glucose + H2O + 2 NAD+ <=> UDP-glucuronate + 2 NADH + 2 H+ (R00286, EC 1.1.1.22). Catalysed by UDPglucose 6-dehydrogenase: HNQ25_10410, HNQ25_12685.
* L-Gulonate => L-Gulono-1,4-lactone. L-Gulono-1,4-lactone + H2O <=> L-Gulonate (R02933, EC 3.1.1.17). Catalysed by gluconolactonase: HNQ25_08905.
* 3-Aminopropanal => beta-Alanine. 3-Aminopropanal + NAD+ + H2O <=> beta-Alanine + NADH + H+ (R00904, EC 1.2.1.3). Catalysed by aldehyde dehydrogenase (NAD+): HNQ25_03085, HNQ25_11290.
* 8-Amino-7-(carboxyamino)nonanoate => Dethiobiotin. 8-Amino-7-(carboxyamino)nonanoate + ATP <=> Dethiobiotin + ADP + Orthophosphate (R12934, EC 6.3.3.3). Catalysed by dethiobiotin synthetase: bioD.
* Chorismate => 4-Amino-4-deoxychorismate. Chorismate + L-Glutamine <=> 4-Amino-4-deoxychorismate + L-Glutamate (R01716, EC 2.6.1.85). Catalysed by para-aminobenzoate synthetase component I: pabB (HNQ25_12385).
* 4-Amino-4-deoxychorismate => 4-Aminobenzoate. 4-Amino-4-deoxychorismate <=> 4-Aminobenzoate + Pyruvate (R05553, EC 4.1.3.38). Catalysed by 4-amino-4-deoxychorismate lyase: pabC (HNQ25_16280).
* Phylloquinone => Phylloquinol. Phylloquinone + NADH + H+ <=> Phylloquinol + NAD+ (R03816, EC 1.6.5.2). Catalysed by NAD(P)H dehydrogenase (quinone): HNQ25_15835; NAD(P)H dehydrogenase (quinone): wrbA (HNQ25_09720).
* Heme => Heme O. Heme + H2O + trans,trans-Farnesyl diphosphate <=> Heme O + Diphosphate (R07411, EC 2.5.1.141). Catalysed by heme o synthase: HNQ25_00810, cyoE (HNQ25_16835).
* Heme O => Heme A. Heme O + H2O + 2 Acceptor <=> Heme A + 2 Reduced acceptor (R07412, EC 1.17.99.9). Catalysed by heme a synthase: HNQ25_00815.
* GTP => 7,8-Dihydroneopterin 3'-triphosphate. GTP + H2O <=> 7,8-Dihydroneopterin 3'-triphosphate + Formate (R00424, EC 3.5.4.16). Catalysed by GTP cyclohydrolase IA: folE (HNQ25_08200), folE (HNQ25_10910); GTP cyclohydrolase IB: HNQ25_01980.
* 7,8-Dihydroneopterin 3'-triphosphate => 6-Pyruvoyltetrahydropterin. 7,8-Dihydroneopterin 3'-triphosphate <=> 6-Pyruvoyltetrahydropterin + Triphosphate (R04286, EC 4.2.3.12). Catalysed by 6-pyruvoyltetrahydropterin/6-carboxytetrahydropterin synthase: queD (HNQ25_11620).
* 4-Methyl-5-(2-phosphooxyethyl)thiazole + 4-Amino-5-hydroxymethyl-2-methylpyrimidine diphosphate => Thiamin monophosphate. 4-Amino-5-hydroxymethyl-2-methylpyrimidine diphosphate + 4-Methyl-5-(2-phosphooxyethyl)thiazole <=> Diphosphate + Thiamin monophosphate (R03223, EC 2.5.1.3). Catalysed by thiamine-phosphate pyrophosphorylase: HNQ25_05750.
* Menaquinone => Menaquinol. Menaquinone + H+ + NADH <=> Menaquinol + NAD+ (R02964, EC 1.6.5.2). Catalysed by NAD(P)H dehydrogenase (quinone): HNQ25_15835; NAD(P)H dehydrogenase (quinone): wrbA.
* NAD+ => NADP+. ATP + NAD+ <=> ADP + NADP+ (R00104, EC 2.7.1.23). Catalysed by NAD+ kinase: HNQ25_09920.
* Dihydrofolate <=> Folate. Dihydrofolate + NAD+ <=> Folate + NADH + H+ (R02235, EC 1.5.1.3). Catalysed by dihydrofolate reductase: HNQ25_03595.
* Folate => Tetrahydrofolate. Tetrahydrofolate + 2 NAD+ <=> Folate + 2 NADH + 2 H+ (R00937, EC 1.5.1.3). Catalysed by dihydrofolate reductase: HNQ25_03595.
* Tetrahydrofolate <=> THF-L-glutamate. ATP + Tetrahydrofolate + L-Glutamate <=> ADP + Orthophosphate + THF-L-glutamate (R00942, EC 6.3.2.17). Catalysed by dihydrofolate synthase / folylpolyglutamate synthase: folC.
* Folate => Tetrahydrofolate. Tetrahydrofolate + 2 NADP+ <=> Folate + 2 NADPH + 2 H+ (R00940, EC 1.5.1.3). Catalysed by dihydrofolate reductase: HNQ25_03595.
* Dihydrofolate <=> Folate. Dihydrofolate + NADP+ <=> Folate + NADPH + H+ (R02236, EC 1.5.1.3). Catalysed by dihydrofolate reductase: HNQ25_03595.
* 4-Amino-5-hydroxymethyl-2-methylpyrimidine => 4-Amino-2-methyl-5-(phosphooxymethyl)pyrimidine. ATP + 4-Amino-5-hydroxymethyl-2-methylpyrimidine <=> ADP + 4-Amino-2-methyl-5-(phosphooxymethyl)pyrimidine (R03471, EC 2.7.1.49). Catalysed by hydroxymethylpyrimidine/phosphomethylpyrimidine kinase: HNQ25_05755.
* Enzyme N6-(dihydrolipoyl)lysine <=> Enzyme N6-(lipoyl)lysine. Enzyme N6-(dihydrolipoyl)lysine + NAD+ <=> Enzyme N6-(lipoyl)lysine + NADH + H+ (R07618, EC 1.8.1.4). Catalysed by dihydrolipoyl dehydrogenase: lpdA (HNQ25_12240), lpdA (HNQ25_18965).
* Pyridoxal <=> Pyridoxal phosphate. ATP + Pyridoxal <=> ADP + Pyridoxal phosphate (R00174, EC 2.7.1.35). Catalysed by pyridoxine kinase: pdxY (HNQ25_11775).
* L-Methionine => S-Adenosyl-L-methionine. Orthophosphate + Diphosphate + S-Adenosyl-L-methionine <=> ATP + L-Methionine + H2O (R00177, EC 2.5.1.6). Catalysed by S-adenosylmethionine synthetase: HNQ25_22245.
* Nicotinamide => Nicotinate. Nicotinamide + H2O <=> Nicotinate + Ammonia (R01268, EC 3.5.1.19). Catalysed by nicotinamidase/pyrazinamidase: HNQ25_17390.
* Nicotinate => Nicotinate D-ribonucleotide. Nicotinate D-ribonucleotide + Diphosphate + ADP + Orthophosphate <=> Nicotinate + 5-Phospho-alpha-D-ribose 1-diphosphate + ATP + H2O + H+ (R01724, EC 6.3.4.21). Catalysed by nicotinate phosphoribosyltransferase: pncB (HNQ25_17395).
* Cob(I)alamin => Cobamide coenzyme. ATP + Cob(I)alamin <=> Triphosphate + Cobamide coenzyme (R01492, EC 2.5.1.17). Catalysed by cob(I)alamin adenosyltransferase: HNQ25_19570; cob(I)alamin adenosyltransferase: cobO.
* Pyridoxine <=> Pyridoxine phosphate. ATP + Pyridoxine <=> ADP + Pyridoxine phosphate (R01909, EC 2.7.1.35). Catalysed by pyridoxine kinase: pdxY.
* 3-(4-Hydroxyphenyl)pyruvate => Homogentisate. 3-(4-Hydroxyphenyl)pyruvate + Oxygen <=> Homogentisate + CO2 (R02521, EC 1.13.11.27). Catalysed by 4-hydroxyphenylpyruvate dioxygenase: hppD (HNQ25_15780).
* L-Cysteine => [Enzyme]-S-sulfanylcysteine. [Enzyme]-cysteine + L-Cysteine <=> [Enzyme]-S-sulfanylcysteine + L-Alanine (R07460, EC 2.8.1.7). Catalysed by cysteine desulfurase: HNQ25_07400.
* Reduced FMN => Dimethylbenzimidazole. Reduced FMN + Oxygen <=> Dimethylbenzimidazole + D-Erythrose 4-phosphate + H2O (R09083, EC 1.13.11.79). Catalysed by 5,6-dimethylbenzimidazole synthase: bluB (HNQ25_15570).
* 7,8-Dihydrobiopterin => Tetrahydrobiopterin. Tetrahydrobiopterin + NADP+ <=> 7,8-Dihydrobiopterin + NADPH + H+ (R11765, EC 1.5.1.3). Catalysed by dihydrofolate reductase: HNQ25_03595.
* THF-polyglutamate <=> THF-polyglutamate. ATP + THF-polyglutamate(n) + L-Glutamate <=> ADP + Orthophosphate + THF-polyglutamate(n+1) (R04241, EC 6.3.2.17). Catalysed by dihydrofolate synthase / folylpolyglutamate synthase: folC.

This pathway is Biosynthesis of cofactors - Pseudomonas sediminis.
KEGG pathway psej01240

Modules complete in this genome:
* Riboflavin biosynthesis, plants and bacteria, GTP => riboflavin/FMN/FAD (M00125)
* Adenine ribonucleotide biosynthesis, IMP => ADP,ATP (M00049)
* Pyrimidine ribonucleotide biosynthesis, UMP => UDP/UTP,CDP/CTP (M00052)
* NAD biosynthesis, aspartate => quinolinate => NAD (M00115)
* Ubiquinone biosynthesis, prokaryotes, chorismate (+ polyprenyl-PP) => ubiquinol (M00117)
* Glutathione biosynthesis, glutamate => glutathione (M00118)
* Coenzyme A biosynthesis, pantothenate => CoA (M00120)
* Heme biosynthesis, plants and bacteria, glutamate => heme (M00121)
* Cobalamin biosynthesis, cobyrinate a,c-diamide => cobalamin (M00122)
* Biotin biosynthesis, pimeloyl-ACP/CoA => biotin (M00123)
* Pyridoxal phosphate biosynthesis, erythrose-4P => pyridoxal-P (M00124)
* Pimeloyl-ACP biosynthesis, BioC-BioH pathway, malonyl-ACP => pimeloyl-ACP (M00572)
* Siroheme biosynthesis, glutamyl-tRNA => siroheme (M00846)
* Lipoic acid biosynthesis, plants and bacteria, octanoyl-ACP => dihydrolipoyl-E2/H (M00881)
* Molybdenum cofactor biosynthesis, GTP => molybdenum cofactor (M00880)
